Lactobacillus rhamnosus strain GR-1 (Tjmoutinho/Lactobacillus): Carbon fixation in photosynthetic organisms
Organism: Lacticaseibacillus rhamnosus
3 reactions and 6 genes.
The model file names no subsystems; reactions are grouped by the subsystem or pathway that their identifiers have in BiGG, VMH, KEGG or MetaCyc, so a group may be only a fragment of its pathway.

1. Sedoheptulose 1,7-bisphosphate D-glyceraldehyde-3-phosphate-lyase, EC 4.1.2.-, 4.1.2.13
   Sedoheptulose 1,7-bisphosphate ⇌ Glycerone-phosphate + D-Erythrose4-phosphate  (cytosol)
   Genes: 47715_._331_._peg_._1524 or 47715_._331_._peg_._1596 or 47715_._331_._peg_._1634 or 47715_._331_._peg_._168

2. Sedoheptulose 1,7-bisphosphate 1-phosphohydrolase, EC 3.1.3.11, 3.1.3.37
   H2O + Sedoheptulose 1,7-bisphosphate → Phosphate + Sedoheptulose7-phosphate  (cytosol)
   Genes: 47715_._331_._peg_._1814

3. D-fructose-6-phosphate D-erythrose-4-phosphate-lyase (adding phosphate; acetyl-phosphate-forming), EC 4.1.2.22
   Phosphate + D-fructose-6-phosphate → H2O + Acetylphosphate + D-Erythrose4-phosphate  (cytosol)
   Genes: 47715_._331_._peg_._156

Genes: 47715_._331_._peg_._1524, 47715_._331_._peg_._1596, 47715_._331_._peg_._1634, 47715_._331_._peg_._168, 47715_._331_._peg_._1814, 47715_._331_._peg_._156